One subsystem of YT_bin_29_pep (JianfengLiu1/Biohydrogen_GEMs_iMeta), a genome-scale metabolic model of an organism or community that the file does not name: 5 reactions and 4 genes.
The model file names no subsystems; reactions are grouped by the subsystem or pathway that their identifiers have in BiGG, VMH, KEGG or MetaCyc, so a group may be only a fragment of its pathway.

- Cys Gly + H2O → L-Cysteine + Glycine in the cytosol. Alanyl aminopeptidase (cys-gly) (EC 3.4.11.1, 3.4.11.2, 3.4.11.23, 3.4.13.-, 3.4.13.18), encoded by YT_bin_29_GM000139 or YT_bin_29_GM000318.
- L-Cysteine + H2O → Hydrogen sulfide + Ammonium + Pyruvate in the cytosol. Cysteine Desulfhydrase (EC 4.4.1.1, 4.4.1.28, 4.4.1.8), encoded by YT_bin_29_GM000844.
- L-Cysteine ⇌ L-Alanine + Sulfur in the cytosol. Cysteine desulfurase, no gene assigned.
- H2O + Adenosine 3',5'-bisphosphate → AMP + Phosphate in the cytosol. 3',5'-bisphosphate nucleotidase (EC 3.1.3.7, 3.1.3.97), encoded by YT_bin_29_GM000516.
- Acetyl-CoA + L-Serine ⇌ O-Acetyl-L-serine + Coenzyme A in the cytosol. Serine O-acetyltransferase (EC 2.3.1.30), no gene assigned.

Subsystem: Cysteine Metabolism